One subsystem of 2702.478 (emmamglass/bacterialvaginosis_interactions), a genome-scale metabolic model of Gardnerella vaginalis: 33 reactions and 6 genes.
The model file names no subsystems; reactions are grouped by the subsystem or pathway that their identifiers have in BiGG, VMH, KEGG or MetaCyc, so a group may be only a fragment of its pathway.
Identifiers like gvg:HMPREF0421_21230 are KEGG genes, often of other species, which seem to stand in for this genome's matching genes.

- ATP + Acetyl-CoA + H2CO3 => Malonyl-CoA + ADP + Phosphate + H+ in the cytosol. ACCOACr (EC 6.4.1.2), encoded by gvg:HMPREF0421_21230.
- H+ + Malonyl-CoA + ACP <=> CoA + Malonyl-acyl-carrierprotein- in the cytosol. FabD (EC 2.3.1.39, 2.3.1.85, 2.3.1.86), encoded by gvg:HMPREF0421_21228 or gvh:HMPREF9231_0305.
- Myristoyl-ACP + Malonyl-acyl-carrierprotein- <=> 3-oxohexadecanoyl-acp + CO2 + ACP in the cytosol. 3-oxoacyl-[acyl-carrier-protein] synthase (EC 2.3.1.179, 2.3.1.180, 2.3.1.41), encoded by gvg:HMPREF0421_21228 or gvh:HMPREF9231_0305.
- R-3-hydroxypalmitoyl-acyl-carrierprotein- + NADP + 2 H+ <=> NADPH + 3-oxohexadecanoyl-acp in the cytosol. (3R)-3-Hydroxypalmitoyl-[acyl-carrier-protein]:NADP+ oxidoreductase (EC 1.1.1.100, 2.3.1.85, 2.3.1.86), encoded by gvg:HMPREF0421_21228 or gvh:HMPREF9231_0305.
- Acetyl-ACP + Malonyl-acyl-carrierprotein- <=> Acetoacetyl-ACP + CO2 + ACP in the cytosol. Acetoacetyl-[Acyl-Carrier Protein] Synthase (EC 2.3.1.179, 2.3.1.180, 2.3.1.41), encoded by gvg:HMPREF0421_21228 or gvh:HMPREF9231_0305.
- (R)-3-Hydroxybutanoyl-[acyl-carrier protein] + NADP <=> NADPH + Acetoacetyl-ACP in the cytosol. (3R)-3-Hydroxybutanoyl-[acyl-carrier protein]:NADP+ oxidoreductase (EC 1.1.1.100, 2.3.1.85, 2.3.1.86), encoded by gvg:HMPREF0421_21228 or gvh:HMPREF9231_0305.
- hexadecanoyl-acp + H+ + Malonyl-acyl-carrierprotein- <=> 3-Oxostearoyl-[acp] + CO2 + ACP in the cytosol. 3-Oxoacyl-[Acyl-Carrier-Protein] Synthase Homolog (EC 2.3.1.-, 2.3.1.179, 2.3.1.41), encoded by gvg:HMPREF0421_21228 or gvh:HMPREF9231_0305.
- Dodecanoyl-ACP + Malonyl-acyl-carrierprotein- <=> CO2 + 3-oxotetradecanoyl-acp + ACP in the cytosol. Beta-Ketoacyl-Acp Synthetase (EC 2.3.1.179, 2.3.1.180, 2.3.1.41), encoded by gvg:HMPREF0421_21228 or gvh:HMPREF9231_0305.
- HMA + NADP <=> 3-oxotetradecanoyl-acp + NADPH in the cytosol. 3-Oxo-Meristoyl-[Acyl-Carrier Protein] Reductase (EC 1.1.1.100, 2.3.1.85, 2.3.1.86), encoded by gvg:HMPREF0421_21228 or gvh:HMPREF9231_0305.
- Decanoyl-ACP + Malonyl-acyl-carrierprotein- <=> CO2 + 3-oxododecanoyl-acp + ACP in the cytosol. 3-oxo-dodecanoyl-[acyl-carrier protein] synthase (EC 2.3.1.179, 2.3.1.180, 2.3.1.41), encoded by gvg:HMPREF0421_21228 or gvh:HMPREF9231_0305.
- D-3-Hydroxydodecanoyl-[acp] + NADP <=> 3-oxododecanoyl-acp + NADPH in the cytosol. 3-Oxo-Dodecanoyl-[Acyl-Carrier Protein] Reductase (EC 1.1.1.100, 2.3.1.85, 2.3.1.86), encoded by gvg:HMPREF0421_21228 or gvh:HMPREF9231_0305.
- Octanoyl-ACP + Malonyl-acyl-carrierprotein- <=> 3-oxodecanoyl-acp + CO2 + ACP in the cytosol. 3-oxo-decanoyl-[acyl-carrier protein] synthase (EC 2.3.1.179, 2.3.1.180, 2.3.1.41), encoded by gvg:HMPREF0421_21228 or gvh:HMPREF9231_0305.
- (R)-3-Hydroxydecanoyl-[acyl-carrier protein] + NADP <=> NADPH + H+ + 3-oxodecanoyl-acp in the cytosol. (3R)-3-Hydroxydecanoyl-[acyl-carrier-protein]:NADP+ oxidoreductase (EC 1.1.1.100, 2.3.1.85, 2.3.1.86), encoded by gvg:HMPREF0421_21228 or gvh:HMPREF9231_0305.
- Acetyl-CoA + ACP <=> CoA + Acetyl-ACP in the cytosol. 3-oxoacyl-[acyl-carrier-protein] synthase III, beta-ketoacyl-ACP synthase III / 3-ketoacyl-acyl carrier protein synthase III (KAS III) (EC 2.3.1.179, 2.3.1.180, 2.3.1.38), encoded by gvg:HMPREF0421_21228 or gvh:HMPREF9231_0305.
- Butyryl-ACP + Malonyl-acyl-carrierprotein- <=> 3-Oxohexanoyl-[acp] + CO2 + ACP in the cytosol. 3-oxo-hexanoyl-[acyl-carrier protein] synthase (EC 2.3.1.179, 2.3.1.180, 2.3.1.41), encoded by gvg:HMPREF0421_21228 or gvh:HMPREF9231_0305.
- NADP + D-3-Hydroxyhexanoyl-[acp] <=> NADPH + 3-Oxohexanoyl-[acp] in the cytosol. 3-Hydroxyhexanoyl-[Acyl-Carrier Protein] Reductase (EC 1.1.1.100, 2.3.1.85, 2.3.1.86), encoded by gvg:HMPREF0421_21228 or gvh:HMPREF9231_0305.
- H+ + Hexanoyl-ACP + Malonyl-acyl-carrierprotein- <=> CO2 + 3-oxooctanoyl-acp + ACP in the cytosol. 3-oxo-octanoyl-[acyl-carrier protein] synthase (EC 2.3.1.179, 2.3.1.180, 2.3.1.41), encoded by gvg:HMPREF0421_21228 or gvh:HMPREF9231_0305.
- (R)-3-Hydroxyoctanoyl-[acyl-carrier protein] + NADP <=> 3-oxooctanoyl-acp + NADPH + H+ in the cytosol. (3R)-3-Hydroxyoctanoyl-[acyl-carrier-protein]:NADP+ oxidoreductase (EC 1.1.1.100, 2.3.1.85, 2.3.1.86), encoded by gvg:HMPREF0421_21228 or gvh:HMPREF9231_0305.
- Palmitate + ATP + CoA => Palmitoyl-CoA + PPi + AMP + H+ in the cytosol. Acyl-Coenzyme A Ligase (EC 6.2.1.3), encoded by gvh:HMPREF9231_0834 or gvh:HMPREF9231_0620 or gvg:HMPREF0421_20805.
- Dodecanoyl-ACP + NAD <=> (2E)-Dodecenoyl-[acp] + NADH + 2 H+ in the cytosol. Trans Dodec-2-Enoyl-[Acp] Reductase (EC 1.3.1.9, 2.3.1.86), encoded by gvg:HMPREF0421_21228 or gvh:HMPREF9231_0305.
- D-3-Hydroxydodecanoyl-[acp] <=> H2O + (2E)-Dodecenoyl-[acp] in the cytosol. Fatty-Acid Synthase (EC 2.3.1.85, 2.3.1.86, 4.2.1.58), encoded by gvg:HMPREF0421_21228 or gvh:HMPREF9231_0305.
- Decanoyl-ACP + NAD <=> (2E)-Decenoyl-[acp] + NADH + 2 H+ in the cytosol. 2enoyl-acp reductase (c10:0) (EC 1.3.1.9, 2.3.1.86), encoded by gvg:HMPREF0421_21228 or gvh:HMPREF9231_0305.
- (R)-3-Hydroxydecanoyl-[acyl-carrier protein] <=> H2O + H+ + (2E)-Decenoyl-[acp] in the cytosol. Fatty-Acid Synthase (EC 2.3.1.85, 2.3.1.86, 4.2.1.58), encoded by gvg:HMPREF0421_21228 or gvh:HMPREF9231_0305.
- (R)-3-Hydroxyoctanoyl-[acyl-carrier protein] <=> (2E)-Octenoyl-[acp] + H2O in the cytosol. Fatty-Acid Synthase (EC 2.3.1.85, 2.3.1.86, 4.2.1.58), encoded by gvg:HMPREF0421_21228 or gvh:HMPREF9231_0305.
- Octanoyl-ACP + NAD <=> NADH + H+ + (2E)-Octenoyl-[acp] in the cytosol. Trans Oct-2-Enoyl-[Acp] Reductase (EC 1.3.1.9, 2.3.1.86), encoded by gvg:HMPREF0421_21228 or gvh:HMPREF9231_0305.
- HMA <=> (2E)-Tetradecenoyl-[acp] + H2O in the cytosol. Fatty-Acid Synthase (EC 2.3.1.85, 2.3.1.86, 4.2.1.59), encoded by gvg:HMPREF0421_21228 or gvh:HMPREF9231_0305.
- NAD + Myristoyl-ACP <=> NADH + 2 H+ + (2E)-Tetradecenoyl-[acp] in the cytosol. C-acyltransferase(decarboxylating, oxoacyl- and enoyl-reducing) (EC 1.3.1.9, 2.3.1.86), encoded by gvg:HMPREF0421_21228 or gvh:HMPREF9231_0305.
- NAD + hexadecanoyl-acp <=> (2E)-Hexadecenoyl-[acp] + NADH + H+ in the cytosol. 2enoyl-acp reductase (c16:0) (EC 1.3.1.9, 2.3.1.86), encoded by gvg:HMPREF0421_21228 or gvh:HMPREF9231_0305.
- 2 H+ + R-3-hydroxypalmitoyl-acyl-carrierprotein- <=> H2O + (2E)-Hexadecenoyl-[acp] in the cytosol. Fatty-Acid Synthase (EC 2.3.1.85, 2.3.1.86, 4.2.1.61), encoded by gvg:HMPREF0421_21228 or gvh:HMPREF9231_0305.
- Hexanoyl-ACP + NAD <=> (2E)-Hexenoyl-[acp] + NADH + H+ in the cytosol. Trans Hex-2-Enoyl-[Acp]-Reductase (EC 1.3.1.9, 2.3.1.86), encoded by gvg:HMPREF0421_21228 or gvh:HMPREF9231_0305.
- D-3-Hydroxyhexanoyl-[acp] <=> H2O + (2E)-Hexenoyl-[acp] in the cytosol. Fatty-Acid Synthase (EC 2.3.1.85, 2.3.1.86, 4.2.1.58), encoded by gvg:HMPREF0421_21228 or gvh:HMPREF9231_0305.
- Butyryl-ACP + NAD <=> But-2-enoyl-[acyl-carrier protein] + NADH + 2 H+ in the cytosol. 2enoyl-acp reductase (c4:0) (EC 1.3.1.9, 2.3.1.86), encoded by gvg:HMPREF0421_21228 or gvh:HMPREF9231_0305.
- (R)-3-Hydroxybutanoyl-[acyl-carrier protein] <=> H2O + But-2-enoyl-[acyl-carrier protein] in the cytosol. Crotonoyl-[Acyl-Carrier-Protein] Hydratase (EC 4.2.1.58), encoded by gvg:HMPREF0421_21228 or gvh:HMPREF9231_0305.

Subsystem: Fatty acid biosynthesis